SRR9221952.asm1 (Gibbons-Lab/2021_microbiome_course_data): Vitamin B6 metabolism
Organism: an organism or community that the file does not name
3 reactions and 1 gene.
The model file names no subsystems; reactions are grouped by the subsystem or pathway that their identifiers have in BiGG, VMH, KEGG or MetaCyc, so a group may be only a fragment of its pathway.

reaction | equation | compartment | EC | gene rule | PMID
P52O | 2-Oxoglutarate + Pyridoxamine 5'-phosphate -> D-Glutamate + Pyridoxal 5'-phosphate | cytosol | - | - | -
Pyridoxine oxidase | O2 + Pyridoxine -> Hydrogen peroxide + Pyridoxal | cytosol | 1.1.3.12, 1.4.3.5 | - | -
Pyridoxine:NADP+ 4-oxidoreductase | H+ + NADPH + Pyridoxal -> NADP+ + Pyridoxine | cytosol | 1.1.1.65 | k141_97_102 | -